A KEGG organism pathway
Organism: Burkholderia oklahomensis C6786 (Prokaryotes > Bacteria > Betaproteobacteria > Burkholderia)
Projected from a reference pathway through KEGG orthologs, so not all of it need apply to this organism.

[Reactions]
  Geranoyl-CoA => 3-(4-Methylpent-3-en-1-yl)pent-2-enedioyl-CoA. ATP + Geranoyl-CoA + HCO3- <=> ADP + Orthophosphate + 3-(4-Methylpent-3-en-1-yl)pent-2-enedioyl-CoA (R03494, EC 6.4.1.5). Catalysed by geranyl-CoA carboxylase alpha subunit: BG90_4321; geranyl-CoA carboxylase beta subunit: BG90_4324.
  3-(4-Methylpent-3-en-1-yl)pent-2-enedioyl-CoA => 3-Hydroxy-3-(4-methylpent-3-en-1-yl)glutaryl-CoA. 3-Hydroxy-3-(4-methylpent-3-en-1-yl)glutaryl-CoA <=> 3-(4-Methylpent-3-en-1-yl)pent-2-enedioyl-CoA + H2O (R03493, EC 4.2.1.57). Catalysed by isohexenylglutaconyl-CoA hydratase: BG90_4322.
  3-Hydroxy-3-(4-methylpent-3-en-1-yl)glutaryl-CoA => 7-Methyl-3-oxo-6-octenoyl-CoA. 3-Hydroxy-3-(4-methylpent-3-en-1-yl)glutaryl-CoA <=> 7-Methyl-3-oxo-6-octenoyl-CoA + Acetate (R08090, EC 4.1.3.4). Catalysed by hydroxymethylglutaryl-CoA lyase: BG90_1264.
  7-Methyl-3-oxo-6-octenoyl-CoA => 5-Methylhex-4-enoyl-CoA. 7-Methyl-3-oxo-6-octenoyl-CoA + CoA <=> 5-Methylhex-4-enoyl-CoA + Acetyl-CoA (R08091, EC 2.3.1.16). Catalysed by acetyl-CoA acyltransferase: BG90_3116, BG90_943.
  (2E)-5-Methylhexa-2,4-dienoyl-CoA => 3-Hydroxy-5-methylhex-4-enoyl-CoA. (2E)-5-Methylhexa-2,4-dienoyl-CoA + H2O <=> 3-Hydroxy-5-methylhex-4-enoyl-CoA (R08093, EC 4.2.1.17). Catalysed by enoyl-CoA hydratase: BG90_1994; 3-hydroxyacyl-CoA dehydrogenase / enoyl-CoA hydratase / 3-hydroxybutyryl-CoA epimerase: BG90_1514.
  3-Hydroxy-5-methylhex-4-enoyl-CoA => 5-Methyl-3-oxo-4-hexenoyl-CoA. 3-Hydroxy-5-methylhex-4-enoyl-CoA + NAD+ <=> 5-Methyl-3-oxo-4-hexenoyl-CoA + NADH + H+ (R08094, EC 1.1.1.35). Catalysed by 3-hydroxyacyl-CoA dehydrogenase / enoyl-CoA hydratase / 3-hydroxybutyryl-CoA epimerase: BG90_1514.
  5-Methyl-3-oxo-4-hexenoyl-CoA => 3-Methylcrotonyl-CoA. 5-Methyl-3-oxo-4-hexenoyl-CoA + CoA <=> 3-Methylcrotonyl-CoA + Acetyl-CoA (R08095, EC 2.3.1.16). Catalysed by acetyl-CoA acyltransferase: BG90_3116, BG90_943.
  cis-2-Methyl-5-isopropylhexa-2,5-dienoyl-CoA => 3-Hydroxy-2,6-dimethyl-5-methylene-heptanoyl-CoA. cis-2-Methyl-5-isopropylhexa-2,5-dienoyl-CoA + H2O <=> 3-Hydroxy-2,6-dimethyl-5-methylene-heptanoyl-CoA (R06411, EC 4.2.1.17). Catalysed by enoyl-CoA hydratase: BG90_1994; 3-hydroxyacyl-CoA dehydrogenase / enoyl-CoA hydratase / 3-hydroxybutyryl-CoA epimerase: BG90_1514.
  trans-2-Methyl-5-isopropylhexa-2,5-dienoyl-CoA => 3-Hydroxy-2,6-dimethyl-5-methylene-heptanoyl-CoA. trans-2-Methyl-5-isopropylhexa-2,5-dienoyl-CoA + H2O <=> 3-Hydroxy-2,6-dimethyl-5-methylene-heptanoyl-CoA (R06412, EC 4.2.1.17). Catalysed by enoyl-CoA hydratase: BG90_1994; 3-hydroxyacyl-CoA dehydrogenase / enoyl-CoA hydratase / 3-hydroxybutyryl-CoA epimerase: BG90_1514.
  Links (R)-(+)-Citronellal and Citronellate. (R)-(+)-Citronellal + NAD+ + H2O <=> Citronellate + NADH + H+ (R08087, EC 1.2.1.-). Catalysed by citronellol/citronellal dehydrogenase: BG90_4325; citronellol/citronellal dehydrogenase: BG90_4326.
  Citronellyl-CoA => Geranoyl-CoA. Citronellyl-CoA + Acceptor <=> Geranoyl-CoA + Reduced acceptor (R08089, EC 1.3.99.-). Catalysed by citronellyl-CoA dehydrogenase: BG90_4323.
  Links (S)-(-)-Citronellal and Citronellate. (S)-(-)-Citronellal + NAD+ + H2O <=> Citronellate + NADH + H+ (R08096, EC 1.2.1.-). Catalysed by citronellol/citronellal dehydrogenase: BG90_4325; citronellol/citronellal dehydrogenase: BG90_4326.
  Links beta-Citronellol and (R)-(+)-Citronellal. beta-Citronellol + NAD+ <=> (R)-(+)-Citronellal + NADH + H+ (R10125, EC 1.1.1.-). Catalysed by citronellol/citronellal dehydrogenase: BG90_4325; citronellol/citronellal dehydrogenase: BG90_4326.
  Links (-)-Citronellol and (S)-(-)-Citronellal. (-)-Citronellol + NAD+ <=> (S)-(-)-Citronellal + NADH + H+ (R10126, EC 1.1.1.-). Catalysed by citronellol/citronellal dehydrogenase: BG90_4325; citronellol/citronellal dehydrogenase: BG90_4326.

The pathway described above: Pinene, camphor and geraniol degradation - Burkholderia oklahomensis C6786
KEGG pathway boc00907
Class: Metabolism > Metabolism of terpenoids and polyketides
